1234380.3 (emmamglass/PATHGENN): genome-scale metabolic model of Cutibacterium acnes C1
File 1234380.3.sbml in the GitHub repository emmamglass/PATHGENN.

The model has 1103 reactions, 1192 metabolites and 872 genes. Metabolites by compartment: cytosol 1154, extracellular 38.
The model file names no subsystems; reactions are grouped by the subsystem or pathway that their identifiers have in BiGG, VMH, KEGG or MetaCyc, so a group may be only a fragment of its pathway.

Subsystems (reactions, genes):
- Reactions with no subsystem: 99, 108
- Purine metabolism: 81, 69
- Pyrimidine metabolism: 66, 55
- Exchange and demand reactions: 43, 0
- Porphyrin and chlorophyll metabolism: 40, 53
- Transport: 36, 0
- Fatty acid biosynthesis: 33, 11
- Arginine and proline metabolism: 30, 31
- Glycolysis / Gluconeogenesis: 29, 59
- Glycine, serine and threonine metabolism: 23, 28
- Cysteine and methionine metabolism: 20, 22
- Ubiquinone and other terpenoid-quinone biosynthesis: 19, 16
- Pentose phosphate pathway: 17, 30
- Amino sugar and nucleotide sugar metabolism: 17, 28
- Glycerophospholipid metabolism: 17, 17
- Nicotinate and nicotinamide metabolism: 16, 22
- Histidine metabolism: 16, 18
- Alanine, aspartate and glutamate metabolism: 16, 22
- Phenylalanine, tyrosine and tryptophan biosynthesis: 16, 17
- Starch and sucrose metabolism: 16, 25
- One carbon pool by folate: 15, 13
- Fructose and mannose metabolism: 15, 29
- Terpenoid backbone biosynthesis: 15, 10
- Valine, leucine and isoleucine degradation: 15, 11
- Pentose and glucuronate interconversions: 14, 16
- Valine, leucine and isoleucine biosynthesis: 14, 10
- Tryptophan metabolism: 13, 10
- Folate biosynthesis: 13, 15
- Phenylalanine metabolism: 12, 19
- Citrate cycle (TCA cycle): 12, 17
- Drug metabolism - other enzymes: 11, 13
- Galactose metabolism: 11, 25
- Glyoxylate and dicarboxylate metabolism: 11, 23
- Pantothenate and CoA biosynthesis: 11, 12
- Tyrosine metabolism: 11, 9
- Riboflavin metabolism: 10, 12
- Lysine biosynthesis: 10, 15
- Thiamine metabolism: 10, 13
- Pyruvate metabolism: 10, 19
- Inositol phosphate metabolism: 9, 13
- Glycerolipid metabolism: 9, 17
- Vitamin B6 metabolism: 8, 6
- Glutathione metabolism: 8, 7
- Peptidoglycan biosynthesis: 8, 6
- Limonene and pinene degradation: 8, 4
- Fatty Acid Degradation: 7, 12
- Nitrogen metabolism: 7, 9
- Fatty acid elongation: 7, 2
- Methane metabolism: 6, 9
- Drug metabolism - cytochrome P450: 6, 6
- Glucosinolate biosynthesis: 6, 2
- Selenocompound metabolism: 6, 14
- Biotin metabolism: 6, 7
- Propanoate metabolism: 6, 12
- Metabolism of xenobiotics by cytochrome P450: 5, 6
- Streptomycin biosynthesis: 4, 10
- Chloroalkane and chloroalkene degradation: 4, 8
- D-Arginine and D-ornithine metabolism: 4, 4
- beta-Alanine metabolism: 4, 4
- D-Alanine metabolism: 3, 7
- phytyl diphosphate biosynthesis: 3, 1
- Aminobenzoate degradation: 3, 7
- Sphingolipid metabolism: 3, 9
- fatty acid beta-oxidation II (peroxisome): 3, 3
- staphyloxanthin biosynthesis: 3, 1
- Biosynthesis of unsaturated fatty acids: 3, 5
- Cyanoamino acid metabolism: 3, 4
- C5-Branched dibasic acid metabolism: 3, 3
- D-Glutamine and D-glutamate metabolism: 3, 5
- Lysine degradation: 3, 2
- Ascorbate and aldarate metabolism: 3, 5
- alpha-Linolenic acid metabolism: 3, 1
- Sulfur metabolism: 2, 5
- Carbon fixation in photosynthetic organisms: 2, 4
- Benzoate degradation: 2, 4
- Naphthalene degradation: 2, 6
- molybdenum cofactor biosynthesis: 2, 8
- Carotenoid biosynthesis: 2, 1
- Phenylpropanoid biosynthesis: 2, 4
- Butanoate metabolism: 2, 2
- Aminoacyl-tRNA biosynthesis: 2, 4
- Taurine and hypotaurine metabolism: 2, 2
- Carbon fixation pathways in prokaryotes: 2, 2
- Penicillin and cephalosporin biosynthesis: 2, 2
- Glycosphingolipid biosynthesis - ganglio series: 1, 4
- Styrene degradation: 1, 4
- pyruvate fermentation to acetate and lactate I: 1, 7
- superpathway of cytosolic glycolysis (plants), pyruvate dehydrogenase and TCA cycle: 1, 5
- Retinol metabolism: 1, 5
- enterobacterial common antigen biosynthesis: 1, 1
- Biosynthesis of ansamycins: 1, 2
- beta-alanine biosynthesis II: 1, 4
- Xylene degradation: 1, 1
- superpathway of seleno-compound metabolism: 1, 2
- glycerol degradation V: 1, 10
- lactose degradation II: 1, 3
- N-Glycan biosynthesis: 1, 3
- Flavone and flavonol biosynthesis: 1, 1
- Chlorocyclohexane and chlorobenzene degradation: 1, 1
- Caprolactam degradation: 1, 1
- Biosynthesis of type II polyketide products: 1, 1
- Phosphonate and phosphinate metabolism: 1, 1
- ribose phosphorylation: 1, 1
- Steroid degradation: 1, 1
- Synthesis and degradation of ketone bodies: 1, 1
- Geraniol degradation: 1, 1
- unsaturated, even numbered fatty acid beta-oxidation: 1, 2
- Lipoic acid metabolism: 1, 1
- base-degraded thiamine salvage: 1, 1
- L-lysine biosynthesis I: 1, 0
- poly(ribitol phosphate) wall teichoic acid biosynthesis I (B. subtilis): 1, 0
- iron reduction and absorption: 1, 0
- Toluene degradation: 1, 0

Biomass reaction Biomass Reaction: 0.4 Protein biosynthesis + 0.15 RNA transcription + 0.05 DNA replication + 0.05 Lipid + 0.2 Cell Wall polymer + 0.2 Cofactor Pool + 20 H2O + 20 ATP => Biomass + 20 ADP + 20 Phosphate